# Cardiolipin Biosynthesis CL(i-12:0/14:0/a-15:0/i-16:0) (SMP0231084)

Organism: Homo sapiens
Category: Metabolite Pathway / Metabolic

## Description
Cardiolipin (CL) is an important component of the inner mitochondrial membrane where it constitutes about 20% of the total lipid composition. It is essential for the optimal function of numerous enzymes that are involved in mitochondrial energy metabolism (Wikipedia). Cardiolipin biosynthesis occurs mainly in the mitochondria, but there also exists an alternative synthesis route for CDP-diacylglycerol that takes place in the endoplasmic reticulum. This second route may supplement this pathway. All membrane-localized enzymes are coloured dark green in the image. First, dihydroxyacetone phosphate (or glycerone phosphate) from glycolysis is used by the cytosolic enzyme glycerol-3-phosphate dehydrogenase [NAD(+)] to synthesize sn-glycerol 3-phosphate. Second, the mitochondrial outer membrane enzyme glycerol-3-phosphate acyltransferase esterifies an acyl-group to the sn-1 position of sn-glycerol 3-phosphate to form 1-acyl-sn-glycerol 3-phosphate (lysophosphatidic acid or LPA). Third, the enzyme 1-acyl-sn-glycerol-3-phosphate acyltransferase converts LPA into phosphatidic acid (PA or 1,2-diacyl-sn-glycerol 3-phosphate) by esterifying an acyl-group to the sn-2 position of the glycerol backbone. PA is then transferred to the inner mitochondrial membrane to continue cardiolipin synthesis. Fourth, magnesium-dependent phosphatidate cytidylyltransferase catalyzes the conversion of PA into CDP-diacylglycerol. Fifth, CDP-diacylglycerol--glycerol-3-phosphate 3-phosphatidyltransferase synthesizes phosphatidylglycerophosphate (PGP). Sixth, phosphatidylglycerophosphatase and protein-tyrosine phosphatase dephosphorylates PGP to form phosphatidylglycerol (PG). Last, cardiolipin synthase catalyzes the synthesis of cardiolipin by transferring a phosphatidyl group from a second CDP-diacylglycerol to PG. It requires a divalent metal cation cofactor.

## Proteins
Glycerol-3-phosphate dehydrogenase [NAD(+)], cytoplasmic (GPD1, P21695); 1-Acyl-sn-glycerol-3-phosphate acyltransferase epsilon (AGPAT5, Q9NUQ2); Phosphatidate cytidylyltransferase 2 (CDS2, O95674); CDP-diacylglycerol--glycerol-3-phosphate 3-phosphatidyltransferase, mitochondrial (PGS1, Q32NB8); Phosphatidylglycerophosphatase and protein-tyrosine phosphatase 1 (PTPMT1, Q8WUK0); Cardiolipin synthase (CRLS1, Q9UJA2); Glycerol-3-phosphate acyltransferase

## Genes in the diagram
GPAM

## Metabolites
CDP-DG(a-15:0/i-16:0); Coenzyme A; Cytidine monophosphate; Cytidine triphosphate; Dihydroxyacetone phosphate; Glycerol 3-phosphate; Hydrogen Ion; Isododecanoyl-CoA; LysoPA(i-12:0/0:0); NAD; NADH; PG(16:0/16:0); Phosphate; Pyrophosphate; Tetradecanoyl-CoA ; Water

## Reactions among these elements
1. Dihydroxyacetone phosphate + NADH => Glycerol 3-phosphate + NAD; catalysed by Glycerol-3-phosphate dehydrogenase [NAD(+)], cytoplasmic (GPD1)
2. Isododecanoyl-CoA + Glycerol 3-phosphate => Coenzyme A + LysoPA(i-12:0/0:0); catalysed by Glycerol-3-phosphate acyltransferase (GPAM)

## References
PMID 16678169, PMID 21173190, PMID 22409430, PMID 18238778, PMID 24549054, PMID 7772607, PMID 14702039, PMID 17974005